# Cyanoamino acid metabolism - Capnocytophaga sp. ARDL2
KEGG pathway capa00460
Organism: Capnocytophaga sp. ARDL2 (Prokaryotes > Bacteria > Bacteroidota > Capnocytophaga)
Projected from a reference pathway through KEGG orthologs, so not all of it need apply to this organism.
Only part of this genome's gene assignments is listed here.
Class: Metabolism > Metabolism of other amino acids

Reactions:
* L-Asparagine => L-Aspartate. L-Asparagine + H2O <=> L-Aspartate + Ammonia (R00485, EC 3.5.1.1). Catalysed by L-asparaginase: AB4865_04685.
* Glycine <=> L-Serine. 5,10-Methylenetetrahydrofolate + Glycine + H2O <=> Tetrahydrofolate + L-Serine (R00945, EC 2.1.2.1). Catalysed by glycine hydroxymethyltransferase: glyA (AB4865_00230).
